One subsystem of AGORA2 Staphylococcus aureus subsp aureus ED98, a genome-scale metabolic model of Staphylococcus aureus subsp aureus ED98, version 2.01: 4 reactions and 3 genes.

1. 5-aminosalicylic acid acetylation
   5-Aminosalicylic Acid (Mesalamine) [extracellular space] + Acetyl-CoA [cytosol] → N-Acetyl-5-Aminosalicylic Acid [extracellular space] + CoA [cytosol]
   Genes: 681288.4.2737_49.peg

2. Glycerone Phosphate Phosphohydrolase (Fostamatinib)
   O2 [extracellular space] + R788 (Fostamatinib) [extracellular space] → CO2 [extracellular space] + H+ [cytosol] + phosphate [cytosol] + R406 [extracellular space]
   Genes: 681288.4.2660.peg

3. Cytidine Deaminase (Gemcitabine)
   Gemcitabine + H2O + H+ → 2,2-Difluorodeoxyuridine + Ammonium  (cytosol)
   Genes: 681288.4.1558.peg

4. 5-aminosalicylic acid acetylation
   Acetyl-CoA [cytosol] + Isoniazid [extracellular space] ⇌ N-Acetylisoniazid [extracellular space] + CoA [cytosol]
   Genes: 681288.4.2737_49.peg

Subsystem: Drug metabolism